Metabolic pathways - Mandrillus leucophaeus (drill) (part 4 of 15)
KEGG pathway mleu01100
Organism: Mandrillus leucophaeus (drill) (Eukaryotes > Animals > Mammals > Primates)
Derived from the reference map by orthology, which does not show that the pathway is active here.

[beta-Oxidation, peroxisome, VLCFA (module M00861, complete in this genome)]
Step 7: (3R,6Z,9Z,12Z,15Z,18Z)-3-Hydroxytetracosapentaenoyl-CoA => (6Z,9Z,12Z,15Z,18Z)-3-Oxotetracosapentaenoyl-CoA. (3R,6Z,9Z,12Z,15Z,18Z)-3-Hydroxytetracosapentaenoyl-CoA + NAD+ <=> (6Z,9Z,12Z,15Z,18Z)-3-Oxotetracosapentaenoyl-CoA + NADH + H+ (R07952, EC 1.1.1.-). Catalysed by (3R)-3-hydroxyacyl-CoA dehydrogenase / 3a,7a,12a-trihydroxy-5b-cholest-24-enoyl-CoA hydratase / enoyl-CoA hydratase 2: HSD17B4.
Step 8: (6Z,9Z,12Z,15Z,18Z)-3-Oxotetracosapentaenoyl-CoA => (4Z,7Z,10Z,13Z,16Z)-Docosapentaenoyl-CoA. (4Z,7Z,10Z,13Z,16Z)-Docosapentaenoyl-CoA + Acetyl-CoA <=> CoA + (6Z,9Z,12Z,15Z,18Z)-3-Oxotetracosapentaenoyl-CoA (R07953, EC 2.3.1.16, 2.3.1.176). Catalysed by acetyl-CoA acyltransferase 1: ACAA1; sterol carrier protein 2: SCP2.

[Heme biosynthesis, animals and fungi, glycine => heme (module M00868, complete in this genome)]
Step 1: Glycine <=> 5-Aminolevulinate. Succinyl-CoA + Glycine <=> 5-Aminolevulinate + CoA + CO2 (R00830, EC 2.3.1.37). Catalysed by 5-aminolevulinate synthase: ALAS1 (105544016), ALAS2 (105548114).
Step 2: 5-Aminolevulinate <=> Porphobilinogen. 2 5-Aminolevulinate <=> Porphobilinogen + 2 H2O (R00036, EC 4.2.1.24). Catalysed by porphobilinogen synthase: ALAD (105552753).
Step 3: Porphobilinogen <=> Hydroxymethylbilane. 4 Porphobilinogen + H2O <=> Hydroxymethylbilane + 4 Ammonia (R00084, EC 2.5.1.61). Catalysed by hydroxymethylbilane synthase: HMBS (105528240).
Step 4: Hydroxymethylbilane <=> Uroporphyrinogen III. Hydroxymethylbilane <=> Uroporphyrinogen III + H2O (R03165, EC 4.2.1.75). Catalysed by uroporphyrinogen-III synthase: UROS (105544146).
Step 5: Uroporphyrinogen III <=> Coproporphyrinogen III. Uroporphyrinogen III <=> Coproporphyrinogen III + 4 CO2 (R03197, EC 4.1.1.37). Catalysed by uroporphyrinogen decarboxylase: UROD (105555091).
Step 6: Coproporphyrinogen III <=> Protoporphyrinogen IX. Coproporphyrinogen III + Oxygen <=> Protoporphyrinogen IX + 2 CO2 + 2 H2O (R03220, EC 1.3.3.3). Catalysed by coproporphyrinogen III oxidase: CPOX (105544535).
Step 7: Protoporphyrinogen IX <=> Protoporphyrin. Protoporphyrinogen IX + 3 Oxygen <=> Protoporphyrin + 3 Hydrogen peroxide (R03222, EC 1.3.3.4). Catalysed by protoporphyrinogen/coproporphyrinogen III oxidase: PPOX (105536745).
Step 8: Protoporphyrin <=> Heme. Protoporphyrin + Fe2+ <=> Heme + 2 H+ (R00310, EC 4.98.1.1). Catalysed by protoporphyrin/coproporphyrin ferrochelatase: FECH (105533304).

[NAD biosynthesis, tryptophan => quinolinate => NAD (module M00912, complete in this genome)]
Step 1: L-Tryptophan <=> L-Formylkynurenine. L-Tryptophan + Oxygen <=> L-Formylkynurenine (R00678, EC 1.13.11.11, 1.13.11.52). Catalysed by tryptophan 2,3-dioxygenase: TDO2 (105532328); indoleamine 2,3-dioxygenase: IDO2 (105535001), IDO1 (105535011).
Step 2: L-Formylkynurenine <=> L-Kynurenine. L-Formylkynurenine + H2O <=> Formate + L-Kynurenine (R01959, EC 3.5.1.9). Catalysed by arylformamidase: AFMID (105545713).
Step 3: L-Kynurenine <=> 3-Hydroxy-L-kynurenine. L-Kynurenine + Oxygen + NADPH + H+ <=> 3-Hydroxy-L-kynurenine + NADP+ + H2O (R01960, EC 1.14.13.9). Catalysed by kynurenine 3-monooxygenase: KMO (105546748).
Step 4: 3-Hydroxy-L-kynurenine <=> 3-Hydroxyanthranilate. 3-Hydroxy-L-kynurenine + H2O <=> 3-Hydroxyanthranilate + L-Alanine (R02668, EC 3.7.1.3). Catalysed by kynureninase: KYNU (105545690).
Step 5: 3-Hydroxyanthranilate <=> 2-Amino-3-carboxymuconate semialdehyde. 3-Hydroxyanthranilate + Oxygen <=> 2-Amino-3-carboxymuconate semialdehyde (R02665, EC 1.13.11.6). Catalysed by 3-hydroxyanthranilate 3,4-dioxygenase: HAAO (105538348).
Step 6: 2-Amino-3-carboxymuconate semialdehyde <=> Quinolinate. Quinolinate + H2O <=> 2-Amino-3-carboxymuconate semialdehyde (R04293). Non-enzymatic.
Step 7: Quinolinate <=> Nicotinate D-ribonucleotide. Nicotinate D-ribonucleotide + Diphosphate + CO2 <=> Quinolinate + 5-Phospho-alpha-D-ribose 1-diphosphate (R03348, EC 2.4.2.19). Catalysed by nicotinate-nucleotide pyrophosphorylase (carboxylating): QPRT (105541430).
Step 8: Nicotinate D-ribonucleotide <=> Deamino-NAD+. ATP + Nicotinate D-ribonucleotide <=> Diphosphate + Deamino-NAD+ (R03005, EC 2.7.7.1, 2.7.7.18). Catalysed by nicotinamide mononucleotide adenylyltransferase: NMNAT2 (105550422), NMNAT1 (105551420), NMNAT3 (105552772).
Step 9: Deamino-NAD+ <=> NAD+. ATP + Deamino-NAD+ + L-Glutamine + H2O <=> AMP + Diphosphate + NAD+ + L-Glutamate (R00257, EC 6.3.5.1). Catalysed by NAD+ synthase (glutamine-hydrolysing): NADSYN1 (105545305).

[Ubiquinone biosynthesis, eukaryotes, 4-hydroxybenzoate + polyprenyl-PP => ubiquinone (module M00128, complete in this genome)]
Step 1: 4-Hydroxybenzoate + all-trans-Polyprenyl diphosphate <=> 4-Hydroxy-3-polyprenylbenzoate. all-trans-Polyprenyl diphosphate + 4-Hydroxybenzoate <=> 4-Hydroxy-3-polyprenylbenzoate + Diphosphate (R05000, EC 2.5.1.39). Catalysed by 4-hydroxybenzoate polyprenyltransferase: COQ2 (105543488).
Step 2: 4-Hydroxy-3-polyprenylbenzoate <=> 3,4-Dihydroxy-5-polyprenylbenzoate. 4-Hydroxy-3-polyprenylbenzoate + 2 Reduced [2Fe-2S] ferredoxin + Oxygen + 2 H+ <=> 3,4-Dihydroxy-5-polyprenylbenzoate + 2 Oxidized [2Fe-2S] ferredoxin + H2O (R08770, EC 1.14.15.45). Catalysed by 4-hydroxy-3-polyprenylbenzoate 5-hydroxylase / 2-methoxy-6-polyprenylphenol 4-hydroxylase: COQ6 (105540780).
Step 3: 3,4-Dihydroxy-5-polyprenylbenzoate <=> 3-Methoxy-4-hydroxy-5-polyprenylbenzoate. 3,4-Dihydroxy-5-polyprenylbenzoate + S-Adenosyl-L-methionine <=> 3-Methoxy-4-hydroxy-5-polyprenylbenzoate + S-Adenosyl-L-homocysteine (R08771, EC 2.1.1.114). Catalysed by polyprenyldihydroxybenzoate methyltransferase / 3-demethylubiquinol 3-O-methyltransferase: COQ3 (105534804).
Step 4: 3-Methoxy-4-hydroxy-5-polyprenylbenzoate <=> 2-Polyprenyl-6-methoxyphenol. 3-Methoxy-4-hydroxy-5-polyprenylbenzoate <=> 2-Polyprenyl-6-methoxyphenol + CO2 (R08772, EC 4.1.1.130). Catalysed by 4-hydroxy-3-methoxy-5-polyprenylbenzoate decarboxylase: COQ4 (105545649).
Step 5: 2-Polyprenyl-6-methoxyphenol <=> 2-Methoxy-6-all-trans-polyprenyl-1,4-benzoquinol. 2-Polyprenyl-6-methoxyphenol + 2 Reduced [2Fe-2S] ferredoxin + Oxygen + 2 H+ <=> 2-Methoxy-6-all-trans-polyprenyl-1,4-benzoquinol + 2 Oxidized [2Fe-2S] ferredoxin + H2O (R13426, EC 1.14.15.46). Catalysed by 4-hydroxy-3-polyprenylbenzoate 5-hydroxylase / 2-methoxy-6-polyprenylphenol 4-hydroxylase: COQ6.
Step 6: 2-Methoxy-6-all-trans-polyprenyl-1,4-benzoquinol <=> 5-Methoxy-2-methyl-3-(all-trans-polyprenyl)benzene-1,4-diol. S-Adenosyl-L-methionine + 2-Methoxy-6-all-trans-polyprenyl-1,4-benzoquinol <=> S-Adenosyl-L-homocysteine + 5-Methoxy-2-methyl-3-(all-trans-polyprenyl)benzene-1,4-diol (R09737, EC 2.1.1.201). Catalysed by 2-methoxy-6-polyprenyl-1,4-benzoquinol methylase: COQ5 (105527954).
Step 7: 5-Methoxy-2-methyl-3-(all-trans-polyprenyl)benzene-1,4-diol => 2-Polyprenyl-3-methyl-6-methoxy-1,4-benzoquinone. Reaction R13456. No gene is listed for this step.
Step 8: 2-Polyprenyl-3-methyl-6-methoxy-1,4-benzoquinone <=> 2-Polyprenyl-3-methyl-5-hydroxy-6-methoxy-1,4-benzoquinone. 2-Polyprenyl-3-methyl-6-methoxy-1,4-benzoquinone + NADH + Oxygen <=> 2-Polyprenyl-3-methyl-5-hydroxy-6-methoxy-1,4-benzoquinone + NAD+ + H2O (R13408, EC 1.14.13.253). Catalysed by 3-demethoxyubiquinone 3-hydroxylase (NADH): COQ7 (105536674).
Step 9: 2-Polyprenyl-3-methyl-5-hydroxy-6-methoxy-1,4-benzoquinone <=> Ubiquinone. 2-Polyprenyl-3-methyl-5-hydroxy-6-methoxy-1,4-benzoquinone + S-Adenosyl-L-methionine <=> Ubiquinone + S-Adenosyl-L-homocysteine (R08781, EC 2.1.1.64). Catalysed by polyprenyldihydroxybenzoate methyltransferase / 3-demethylubiquinol 3-O-methyltransferase: COQ3.

[Tryptophan metabolism, tryptophan => kynurenine => 2-aminomuconate (module M00038, complete in this genome)]
Step 1: L-Tryptophan <=> L-Formylkynurenine. Reaction R00678 (TDO2, IDO2, IDO1), as in step 1 of module M00912.
Step 2: L-Formylkynurenine <=> L-Kynurenine. Reaction R01959 (AFMID), as in step 2 of module M00912.
Step 3: L-Kynurenine <=> 3-Hydroxy-L-kynurenine. Reaction R01960 (KMO), as in step 3 of module M00912.
Step 4: 3-Hydroxy-L-kynurenine <=> 3-Hydroxyanthranilate. Reaction R02668 (KYNU), as in step 4 of module M00912.
Step 5: 3-Hydroxyanthranilate <=> 2-Amino-3-carboxymuconate semialdehyde. Reaction R02665 (HAAO), as in step 5 of module M00912.
Step 6: 2-Amino-3-carboxymuconate semialdehyde <=> 2-Aminomuconate semialdehyde. 2-Amino-3-carboxymuconate semialdehyde <=> 2-Aminomuconate semialdehyde + CO2 (R04323, EC 4.1.1.45). Catalysed by aminocarboxymuconate-semialdehyde decarboxylase: ACMSD (105532205).
Step 7: 2-Aminomuconate semialdehyde <=> 2-Aminomuconate. 2-Aminomuconate semialdehyde + NAD+ + H2O <=> 2-Aminomuconate + H+ + NADH (R03889, EC 1.2.1.32). Catalysed by aminomuconate-semialdehyde dehydrogenase: ALDH8A1 (105547761).

[C5 isoprenoid biosynthesis, mevalonate pathway (module M00095, complete in this genome)]
Step 1: Acetyl-CoA <=> Acetoacetyl-CoA. Reaction R00238 (ACAT2, ACAT1, ACAA2, HADHB, ACAA1), as in step 28 of module M00087.
Step 2: Acetoacetyl-CoA + Acetyl-CoA <=> (S)-3-Hydroxy-3-methylglutaryl-CoA. (S)-3-Hydroxy-3-methylglutaryl-CoA + CoA <=> Acetyl-CoA + H2O + Acetoacetyl-CoA (R01978, EC 2.3.3.10). Catalysed by hydroxymethylglutaryl-CoA synthase: HMGCS1 (105529443), HMGCS2 (105537329).
Step 3: (S)-3-Hydroxy-3-methylglutaryl-CoA <=> (R)-Mevalonate. (R)-Mevalonate + CoA + 2 NADP+ <=> (S)-3-Hydroxy-3-methylglutaryl-CoA + 2 NADPH + 2 H+ (R02082, EC 1.1.1.34). Catalysed by hydroxymethylglutaryl-CoA reductase (NADPH): HMGCR (105551327).
Step 4: (R)-Mevalonate <=> (R)-5-Phosphomevalonate. ATP + (R)-Mevalonate <=> ADP + (R)-5-Phosphomevalonate (R02245, EC 2.7.1.36). Catalysed by mevalonate kinase: MVK (105552237).
Step 5: (R)-5-Phosphomevalonate <=> (R)-5-Diphosphomevalonate. ATP + (R)-5-Phosphomevalonate <=> ADP + (R)-5-Diphosphomevalonate (R03245, EC 2.7.4.2). Catalysed by phosphomevalonate kinase: PMVK (105544822).
Step 6: (R)-5-Diphosphomevalonate <=> Isopentenyl diphosphate. ATP + (R)-5-Diphosphomevalonate <=> ADP + Orthophosphate + Isopentenyl diphosphate + CO2 (R01121, EC 4.1.1.33). Catalysed by diphosphomevalonate decarboxylase: MVD (105533393).
Step 7: Isopentenyl diphosphate <=> Dimethylallyl diphosphate (R01123, EC 5.3.3.2). Catalysed by isopentenyl-diphosphate Delta-isomerase: IDI1 (105547830), IDI2 (105547840).

[Steroid hormone biosynthesis, cholesterol => pregnenolone => progesterone (module M00107, complete in this genome)]
Step 1: Cholesterol <=> 20alpha-Hydroxycholesterol. Cholesterol + Oxygen + 2 H+ + 2 Reduced adrenal ferredoxin <=> 20alpha-Hydroxycholesterol + H2O + 2 Oxidized adrenal ferredoxin (R01454, EC 1.14.15.6). Catalysed by cholesterol monooxygenase (side-chain-cleaving): CYP11A1 (105530842).
Step 2: 20alpha-Hydroxycholesterol <=> 20alpha,22beta-Dihydroxycholesterol. 20alpha-Hydroxycholesterol + Oxygen + 2 Reduced adrenal ferredoxin + 2 H+ <=> 20alpha,22beta-Dihydroxycholesterol + H2O + 2 Oxidized adrenal ferredoxin (R04854, EC 1.14.15.6). Catalysed by cholesterol monooxygenase (side-chain-cleaving): CYP11A1.
Step 3: From the substrate of step 1: Cholesterol <=> 22(R)-Hydroxycholesterol. Cholesterol + Oxygen + 2 Reduced adrenal ferredoxin + 2 H+ <=> 22(R)-Hydroxycholesterol + H2O + 2 Oxidized adrenal ferredoxin (R02723, EC 1.14.15.6). Catalysed by cholesterol monooxygenase (side-chain-cleaving): CYP11A1.
Step 4: 22(R)-Hydroxycholesterol <=> 20alpha,22beta-Dihydroxycholesterol. 22(R)-Hydroxycholesterol + Oxygen + 2 Reduced adrenal ferredoxin + 2 H+ <=> 20alpha,22beta-Dihydroxycholesterol + H2O + 2 Oxidized adrenal ferredoxin (R04855, EC 1.14.15.6). Catalysed by cholesterol monooxygenase (side-chain-cleaving): CYP11A1.
Step 5: 20alpha,22beta-Dihydroxycholesterol <=> Pregnenolone. 20alpha,22beta-Dihydroxycholesterol + Oxygen + 2 Reduced adrenal ferredoxin + 2 H+ <=> 4-Methylpentanal + Pregnenolone + 2 H2O + 2 Oxidized adrenal ferredoxin (R03933, EC 1.14.15.6). Catalysed by cholesterol monooxygenase (side-chain-cleaving): CYP11A1.
Step 6: Pregnenolone <=> Progesterone. Pregnenolone + NAD+ <=> Progesterone + NADH + H+ (R02216, EC 1.1.1.145, 5.3.3.1). Catalysed by 3beta-hydroxy-Delta5-steroid dehydrogenase / steroid Delta-isomerase: HSD3B2, 105541330.

[C19/C18-Steroid hormone biosynthesis, pregnenolone => androstenedione => estrone (module M00110, complete in this genome)]
Step 1: Pregnenolone <=> 17alpha-Hydroxypregnenolone. Reaction R03783 (CYP17A1), as in step 1 of module M00977.
Step 2: 17alpha-Hydroxypregnenolone <=> Dehydroepiandrosterone. 17alpha-Hydroxypregnenolone + [Reduced NADPH---hemoprotein reductase] + Oxygen <=> Dehydroepiandrosterone + Acetate + [Oxidized NADPH---hemoprotein reductase] + H2O (R08517, EC 1.14.14.32). Catalysed by steroid 17alpha-monooxygenase / 17alpha-hydroxyprogesterone deacetylase: CYP17A1.
Step 3: Dehydroepiandrosterone <=> Androstenedione. Dehydroepiandrosterone + NAD+ <=> Androstenedione + NADH + H+ (R01837, EC 1.1.1.145, 5.3.3.1). Catalysed by 3beta-hydroxy-Delta5-steroid dehydrogenase / steroid Delta-isomerase: HSD3B2, 105541330.
Step 4: Androstenedione <=> 19-Hydroxyandrost-4-ene-3,17-dione. Androstenedione + [Reduced NADPH---hemoprotein reductase] + Oxygen <=> 19-Hydroxyandrost-4-ene-3,17-dione + [Oxidized NADPH---hemoprotein reductase] + H2O (R01840, EC 1.14.14.14). Catalysed by aromatase: CYP19A1 (105550746).
Step 5: 19-Hydroxyandrost-4-ene-3,17-dione <=> 19-Oxoandrost-4-ene-3,17-dione. 19-Hydroxyandrost-4-ene-3,17-dione + [Reduced NADPH---hemoprotein reductase] + Oxygen <=> 19-Oxoandrost-4-ene-3,17-dione + [Oxidized NADPH---hemoprotein reductase] + 2 H2O (R04759, EC 1.14.14.14). Catalysed by aromatase: CYP19A1.
Step 6: 19-Oxoandrost-4-ene-3,17-dione <=> Estrone. 19-Oxoandrost-4-ene-3,17-dione + Oxygen + [Reduced NADPH---hemoprotein reductase] <=> Estrone + Formate + [Oxidized NADPH---hemoprotein reductase] + H2O (R02351, EC 1.14.14.14). Catalysed by aromatase: CYP19A1.

[Pyrimidine degradation, uracil => beta-alanine, thymine => 3-aminoisobutanoate (module M00046, complete in this genome)]
Step 1: Uracil <=> 5,6-Dihydrouracil. 5,6-Dihydrouracil + NADP+ <=> Uracil + NADPH + H+ (R00978, EC 1.3.1.2). Catalysed by dihydropyrimidine dehydrogenase (NADP+): DPYD (105531412).
Step 2: 5,6-Dihydrouracil <=> 3-Ureidopropionate. 5,6-Dihydrouracil + H2O <=> 3-Ureidopropionate (R02269, EC 3.5.2.2). Catalysed by dihydropyrimidinase: DPYS (105532359).
Step 3: 3-Ureidopropionate <=> beta-Alanine. 3-Ureidopropionate + H2O <=> beta-Alanine + CO2 + Ammonia (R00905, EC 3.5.1.6). Catalysed by beta-ureidopropionase: UPB1 (105546071).
Step 4: New starting compound: Thymine <=> (R)-5,6-Dihydrothymine. (R)-5,6-Dihydrothymine + NADP+ <=> Thymine + NADPH + H+ (R01415, EC 1.3.1.2). Catalysed by dihydropyrimidine dehydrogenase (NADP+): DPYD.
Step 5: (R)-5,6-Dihydrothymine <=> (R)-3-Ureidoisobutyrate. (R)-5,6-Dihydrothymine + H2O <=> (R)-3-Ureidoisobutyrate (R03055, EC 3.5.2.2). Catalysed by dihydropyrimidinase: DPYS.
Step 6: (R)-3-Ureidoisobutyrate <=> (R)-3-Amino-2-methylpropanoate. (R)-3-Ureidoisobutyrate + H2O <=> (R)-3-Amino-2-methylpropanoate + CO2 + Ammonia (R04666, EC 3.5.1.6). Catalysed by beta-ureidopropionase: UPB1.

[Tyrosine degradation, tyrosine => homogentisate (module M00044, complete in this genome)]
Step 1: L-Tyrosine <=> 3-(4-Hydroxyphenyl)pyruvate. L-Tyrosine + 2-Oxoglutarate <=> 3-(4-Hydroxyphenyl)pyruvate + L-Glutamate (R00734, EC 2.6.1.1, 2.6.1.5). Catalysed by tyrosine aminotransferase: TAT; aspartate aminotransferase, cytoplasmic: GOT1 (105537731), GOT1L1 (105549116); aspartate aminotransferase, mitochondrial: GOT2 (105549448). Alternatively: L-Tyrosine + H2O + Oxygen <=> 3-(4-Hydroxyphenyl)pyruvate + Ammonia + Hydrogen peroxide (R00729, EC 1.4.3.2). Catalysed by L-amino-acid oxidase: IL4I1 (105529013).
Step 2: 3-(4-Hydroxyphenyl)pyruvate <=> Homogentisate. 3-(4-Hydroxyphenyl)pyruvate + Oxygen <=> Homogentisate + CO2 (R02521, EC 1.13.11.27). Catalysed by 4-hydroxyphenylpyruvate dioxygenase: HPD (105527962).
Step 3: Homogentisate <=> 4-Maleylacetoacetate. Homogentisate + Oxygen <=> 4-Maleylacetoacetate (R02519, EC 1.13.11.5). Catalysed by homogentisate 1,2-dioxygenase: HGD (105533214).
Step 4: 4-Maleylacetoacetate <=> 4-Fumarylacetoacetate (R03181, EC 5.2.1.2). Catalysed by maleylacetoacetate isomerase: GSTZ1 (105545366).
Step 5: 4-Fumarylacetoacetate <=> Acetoacetate + Fumarate. Acetoacetate + Fumarate <=> 4-Fumarylacetoacetate + H2O (R01364, EC 3.7.1.2). Catalysed by fumarylacetoacetase: FAH (105542266).

[Tetrahydrobiopterin biosynthesis, GTP => BH4 (module M00842, complete in this genome)]
Step 1: GTP <=> Formamidopyrimidine nucleoside triphosphate. GTP + H2O <=> Formamidopyrimidine nucleoside triphosphate (R00428, EC 3.5.4.16). Catalysed by GTP cyclohydrolase IA: GCH1 (105553587).
Step 2: Formamidopyrimidine nucleoside triphosphate <=> 2,5-Diaminopyrimidine nucleoside triphosphate. Formamidopyrimidine nucleoside triphosphate + H2O <=> 2,5-Diaminopyrimidine nucleoside triphosphate + Formate (R05046, EC 3.5.4.16). Catalysed by GTP cyclohydrolase IA: GCH1.
Step 3: 2,5-Diaminopyrimidine nucleoside triphosphate <=> 2,5-Diamino-6-(5'-triphosphoryl-3',4'-trihydroxy-2'-oxopentyl)-amino-4-oxopyrimidine (R05048, EC 3.5.4.16). Catalysed by GTP cyclohydrolase IA: GCH1.
Step 4: 2,5-Diamino-6-(5'-triphosphoryl-3',4'-trihydroxy-2'-oxopentyl)-amino-4-oxopyrimidine <=> 7,8-Dihydroneopterin 3'-triphosphate. 7,8-Dihydroneopterin 3'-triphosphate + H2O <=> 2,5-Diamino-6-(5'-triphosphoryl-3',4'-trihydroxy-2'-oxopentyl)-amino-4-oxopyrimidine (R04639, EC 3.5.4.16). Catalysed by GTP cyclohydrolase IA: GCH1.
Step 5: 7,8-Dihydroneopterin 3'-triphosphate <=> 6-Pyruvoyltetrahydropterin. 7,8-Dihydroneopterin 3'-triphosphate <=> 6-Pyruvoyltetrahydropterin + Triphosphate (R04286, EC 4.2.3.12). Catalysed by 6-pyruvoyltetrahydropterin/6-carboxytetrahydropterin synthase: PTS (105537419).
Step 6: 6-Pyruvoyltetrahydropterin <=> Tetrahydrobiopterin. Tetrahydrobiopterin + 2 NADP+ <=> 6-Pyruvoyltetrahydropterin + 2 NADPH + 2 H+ (R08208, EC 1.1.1.153). Catalysed by sepiapterin reductase: SPR (105540217).

[Pyrimidine deoxyribonucleotide biosynthesis, UDP => dTTP (module M00938, complete in this genome)]
Step 1: UDP <=> dUDP. Reaction R02018 (RRM1, RRM2, RRM2B, 105552640), as in step 7 of module M00053.
Step 2: dUDP <=> dUTP. Reaction R02331 (NME4, NME7, NME6, 105553236, NME1, 105554862, AK9), as in step 8 of module M00053.
Step 3: dUTP <=> dUMP. dUTP + H2O <=> dUMP + Diphosphate (R02100, EC 3.6.1.23). Catalysed by dUTP diphosphatase: DUT (105530000).
Step 4: dUMP <=> dTMP. dUMP + 5,10-Methylenetetrahydrofolate <=> Dihydrofolate + dTMP (R02101, EC 2.1.1.45). Catalysed by thymidylate synthase: TYMS (105551182).
Step 5: dTMP <=> dTDP. ATP + dTMP <=> ADP + dTDP (R02094, EC 2.7.4.9). Catalysed by dTMP kinase: DTYMK (105551232).
Step 6: dTDP <=> dTTP. ATP + dTDP <=> ADP + dTTP (R02093, EC 2.7.4.6). Catalysed by nucleoside-diphosphate kinase: NME4, NME7, NME6, 105553236, NME1, 105554862; adenylate/nucleoside-diphosphate kinase: AK9.

[CMP-Neu5Ac/Neu5Gc biosynthesis, animals, UDP-GlcNAc => CMP-Neu5Ac => CMP-Neu5Gc (module M00955, complete in this genome)]
Step 1: UDP-N-acetyl-alpha-D-glucosamine <=> N-Acetyl-D-mannosamine. UDP-N-acetyl-alpha-D-glucosamine + H2O <=> N-Acetyl-D-mannosamine + UDP (R00414, EC 3.2.1.183). Catalysed by bifunctional UDP-N-acetylglucosamine 2-epimerase / N-acetylmannosamine kinase: GNE (105554223).
Step 2: N-Acetyl-D-mannosamine <=> N-Acetyl-D-mannosamine 6-phosphate. ATP + N-Acetyl-D-mannosamine <=> ADP + N-Acetyl-D-mannosamine 6-phosphate (R02705, EC 2.7.1.60). Catalysed by bifunctional UDP-N-acetylglucosamine 2-epimerase / N-acetylmannosamine kinase: GNE.
Step 3: N-Acetyl-D-mannosamine 6-phosphate <=> N-Acetylneuraminate 9-phosphate. N-Acetylneuraminate 9-phosphate + Orthophosphate <=> N-Acetyl-D-mannosamine 6-phosphate + Phosphoenolpyruvate + H2O (R04435, EC 2.5.1.56, 2.5.1.57). Catalysed by sialic acid synthase: NANS (105549289).
Step 4: N-Acetylneuraminate 9-phosphate <=> N-Acetylneuraminate. N-Acetylneuraminate 9-phosphate + H2O <=> N-Acetylneuraminate + Orthophosphate (R01805, EC 3.1.3.29). Catalysed by N-acylneuraminate-9-phosphatase: NANP (105534180).
Step 5: N-Acetylneuraminate <=> CMP-N-acetylneuraminate. CTP + N-Acetylneuraminate <=> Diphosphate + CMP-N-acetylneuraminate (R01117, EC 2.7.7.43). Catalysed by N-acylneuraminate/3-deoxy-D-glycero-D-galacto-nononate cytidylyltransferase: CMAS (105531872).
Step 6: CMP-N-acetylneuraminate <=> CMP-N-glycoloylneuraminate. CMP-N-acetylneuraminate + 2 Ferrocytochrome b5 + Oxygen + 2 H+ <=> CMP-N-glycoloylneuraminate + 2 Ferricytochrome b5 + H2O (R01115, EC 1.14.18.2). Catalysed by CMP-N-acetylneuraminate monooxygenase: 105529357.

[C19-Steroid hormone biosynthesis, pregnenolone => testosterone => dihydrotestosterone (module M00976, complete in this genome)]
Step 1: Pregnenolone <=> 17alpha-Hydroxypregnenolone. Reaction R03783 (CYP17A1), as in step 1 of module M00977.
Step 2: 17alpha-Hydroxypregnenolone <=> Dehydroepiandrosterone. Reaction R08517 (CYP17A1), as in step 2 of module M00110.
Step 3: Dehydroepiandrosterone <=> Androstenedione. Reaction R01837 (HSD3B2, 105541330), as in step 3 of module M00110.
Step 4: Androstenedione <=> Testosterone. Testosterone + NAD+ <=> Androstenedione + NADH + H+ (R01836, EC 1.1.1.239, 1.1.1.51). Catalysed by aldo-keto reductase family 1 member C3: 105532496, 105535734; 17beta-estradiol 17-dehydrogenase / 3alpha(17beta)-hydroxysteroid dehydrogenase (NAD+): HSD17B2 (105546785); 17beta-estradiol 17-dehydrogenase / all-trans-retinol dehydrogenase (NAD+) / 3alpha(17beta)-hydroxysteroid dehydrogenase (NAD+): HSD17B6; 17beta-estradiol 17-dehydrogenase / 3alpha(17beta)-hydroxysteroid dehydrogenase (NAD+) / 3-oxoacyl-[acyl-carrier protein] reductase alpha subunit: HSD17B8 (105537159). Alternatively: Testosterone + NADP+ <=> Androstenedione + NADPH + H+ (R01838, EC 1.1.1.51, 1.1.1.64). Catalysed by aldo-keto reductase family 1 member C3: 105532496, 105535734; testosterone 17beta-dehydrogenase (NADP+): HSD17B3.
Step 5: Testosterone <=> Dihydrotestosterone. Dihydrotestosterone + NADP+ <=> Testosterone + NADPH + H+ (R02497, EC 1.3.1.22). Catalysed by 3-oxo-5-alpha-steroid 4-dehydrogenase 1: SRD5A1; 3-oxo-5-alpha-steroid 4-dehydrogenase 2: SRD5A2 (105537625); 3-oxo-5-alpha-steroid 4-dehydrogenase 3 / polyprenol reductase: SRD5A3 (105548473).

[Urea cycle (module M00029, complete in this genome)]
Step 1: Ammonia <=> Carbamoyl phosphate. 2 ATP + Ammonia + CO2 + H2O <=> 2 ADP + Orthophosphate + Carbamoyl phosphate (R00149, EC 6.3.4.16). Catalysed by carbamoyl-phosphate synthase (ammonia): CPS1 (105529410).
Step 2: Carbamoyl phosphate + L-Ornithine <=> L-Citrulline. Carbamoyl phosphate + L-Ornithine <=> Orthophosphate + L-Citrulline (R01398, EC 2.1.3.3). Catalysed by ornithine carbamoyltransferase: OTC (105539769).
Step 3: L-Citrulline + L-Aspartate <=> N-(L-Arginino)succinate. ATP + L-Citrulline + L-Aspartate <=> AMP + Diphosphate + N-(L-Arginino)succinate (R01954, EC 6.3.4.5). Catalysed by argininosuccinate synthase: ASS1 (105532845).
Step 4: N-(L-Arginino)succinate <=> L-Arginine + Fumarate. N-(L-Arginino)succinate <=> Fumarate + L-Arginine (R01086, EC 4.3.2.1). Catalysed by argininosuccinate lyase: ASL (105548718).
Step 5: L-Arginine <=> L-Ornithine + Urea. L-Arginine + H2O <=> L-Ornithine + Urea (R00551, EC 3.5.3.1). Catalysed by arginase: ARG2 (105549616), ARG1 (105552380).

[Guanine ribonucleotide biosynthesis, IMP => GDP,GTP (module M00050, complete in this genome)]
Step 1: IMP <=> Xanthosine 5'-phosphate. IMP + NAD+ + H2O <=> Xanthosine 5'-phosphate + NADH + H+ (R01130, EC 1.1.1.205). Catalysed by IMP dehydrogenase: 105539746, IMPDH2 (105540369), IMPDH1 (105550850).
Step 2: Xanthosine 5'-phosphate <=> GMP. ATP + Xanthosine 5'-phosphate + Ammonia <=> AMP + Diphosphate + GMP (R01230, EC 6.3.5.2). Catalysed by GMP synthase (glutamine-hydrolysing): GMPS (105552404). Alternatively: ATP + Xanthosine 5'-phosphate + L-Glutamine + H2O <=> AMP + Diphosphate + GMP + L-Glutamate (R01231, EC 6.3.5.2). Catalysed by GMP synthase (glutamine-hydrolysing): GMPS.
Step 3: GMP <=> GDP. ATP + GMP <=> ADP + GDP (R00332, EC 2.7.4.8). Catalysed by guanylate kinase: GUK1 (105528811).
Step 4: GDP <=> GTP. ATP + GDP <=> ADP + GTP (R00330, EC 2.7.4.6). Catalysed by nucleoside-diphosphate kinase: NME4, NME7, NME6, 105553236, NME1, 105554862; adenylate/nucleoside-diphosphate kinase: AK9.

[Pyrimidine ribonucleotide biosynthesis, UMP => UDP/UTP,CDP/CTP (module M00052, complete in this genome)]
Step 1: UMP <=> UDP. ATP + UMP <=> ADP + UDP (R00158, EC 2.7.4.14). Catalysed by UMP-CMP kinase: 105538751; UMP-CMP kinase 2, mitochondrial: CMPK2 (105549204).
Step 2: UDP <=> UTP. ATP + UDP <=> ADP + UTP (R00156, EC 2.7.4.6). Catalysed by nucleoside-diphosphate kinase: NME4, NME7, NME6, 105553236, NME1, 105554862; adenylate/nucleoside-diphosphate kinase: AK9.
Step 3: UTP <=> CTP. ATP + UTP + Ammonia <=> ADP + Orthophosphate + CTP (R00571, EC 6.3.4.2). Catalysed by CTP synthase: 105537932, CTPS2 (105550595). Alternatively: ATP + UTP + L-Glutamine + H2O <=> ADP + Orthophosphate + CTP + L-Glutamate (R00573, EC 6.3.4.2). Catalysed by CTP synthase: 105537932, CTPS2.
Step 4: CTP <=> CDP. ATP + CDP <=> ADP + CTP (R00570, EC 2.7.4.6). Catalysed by nucleoside-diphosphate kinase: NME4, NME7, NME6, 105553236, NME1, 105554862; adenylate/nucleoside-diphosphate kinase: AK9.

[C1-unit interconversion, eukaryotes (module M00141, complete in this genome)]
Step 1: Tetrahydrofolate <=> 5,10-Methylenetetrahydrofolate. 5,10-Methylenetetrahydrofolate + Glycine + H2O <=> Tetrahydrofolate + L-Serine (R00945, EC 2.1.2.1). Catalysed by glycine hydroxymethyltransferase: SHMT1 (105536039), SHMT2 (105545564).
Step 2: 5,10-Methylenetetrahydrofolate <=> 5,10-Methenyltetrahydrofolate. 5,10-Methylenetetrahydrofolate + NADP+ <=> 5,10-Methenyltetrahydrofolate + NADPH (R01220, EC 1.5.1.5). Catalysed by methylenetetrahydrofolate dehydrogenase (NADP+) / methenyltetrahydrofolate cyclohydrolase / formyltetrahydrofolate synthetase: MTHFD1 (105538460). Alternatively: 5,10-Methylenetetrahydrofolate + NAD+ <=> 5,10-Methenyltetrahydrofolate + NADH (R01218, EC 1.5.1.15). Catalysed by methylenetetrahydrofolate dehydrogenase(NAD+) / 5,10-methenyltetrahydrofolate cyclohydrolase: MTHFD2L (105529093), MTHFD2 (105540224).
Step 3: 5,10-Methenyltetrahydrofolate <=> 10-Formyltetrahydrofolate. 5,10-Methenyltetrahydrofolate + H2O <=> 10-Formyltetrahydrofolate + H+ (R01655, EC 3.5.4.9). Catalysed by methylenetetrahydrofolate dehydrogenase (NADP+) / methenyltetrahydrofolate cyclohydrolase / formyltetrahydrofolate synthetase: MTHFD1; methylenetetrahydrofolate dehydrogenase(NAD+) / 5,10-methenyltetrahydrofolate cyclohydrolase: MTHFD2L, MTHFD2.
Step 4: 10-Formyltetrahydrofolate <=> Tetrahydrofolate. Tetrahydrofolate + Formate + ATP <=> ADP + Orthophosphate + 10-Formyltetrahydrofolate (R00943, EC 6.3.4.3). Catalysed by methylenetetrahydrofolate dehydrogenase (NADP+) / methenyltetrahydrofolate cyclohydrolase / formyltetrahydrofolate synthetase: MTHFD1; monofunctional C1-tetrahydrofolate synthase, mitochondrial: MTHFD1L (105545723).

[Catecholamine biosynthesis, tyrosine => dopamine => noradrenaline => adrenaline (module M00042, complete in this genome)]
Step 1: L-Tyrosine <=> 3,4-Dihydroxy-L-phenylalanine. L-Tyrosine + Oxygen <=> 3,4-Dihydroxy-L-phenylalanine + H2O (R00731, EC 1.14.18.1). Catalysed by tyrosinase: TYR (105543124). Alternatively: Tetrahydrobiopterin + L-Tyrosine + Oxygen <=> 3,4-Dihydroxy-L-phenylalanine + Dihydrobiopterin + H2O (R01815, EC 1.14.16.2). Catalysed by tyrosine 3-monooxygenase: TH (105545321).
Step 2: 3,4-Dihydroxy-L-phenylalanine <=> Dopamine. 3,4-Dihydroxy-L-phenylalanine <=> Dopamine + CO2 (R02080, EC 4.1.1.28). Catalysed by aromatic-L-amino-acid/L-tryptophan decarboxylase: DDC (105555261).
Step 3: Dopamine <=> L-Noradrenaline. Dopamine + 2 Ascorbate + Oxygen <=> L-Noradrenaline + 2 Monodehydroascorbate + H2O (R02535, EC 1.14.17.1). Catalysed by dopamine beta-monooxygenase: DBH (105547818).
Step 4: L-Noradrenaline <=> L-Adrenaline. S-Adenosyl-L-methionine + L-Noradrenaline <=> S-Adenosyl-L-homocysteine + L-Adrenaline (R02533, EC 2.1.1.28). Catalysed by phenylethanolamine N-methyltransferase: PNMT (105553094).

[Coenzyme A biosynthesis, pantothenate => CoA (module M00120, complete in this genome)]
Step 1: Pantothenate <=> D-4'-Phosphopantothenate. ATP + Pantothenate <=> ADP + D-4'-Phosphopantothenate (R03018, EC 2.7.1.33). Catalysed by type II pantothenate kinase: PANK1 (105528571), PANK2 (105535903), PANK3 (105552281).
Step 2: D-4'-Phosphopantothenate <=> (R)-4'-Phosphopantothenoyl-L-cysteine. ATP + D-4'-Phosphopantothenate + L-Cysteine <=> AMP + Diphosphate + (R)-4'-Phosphopantothenoyl-L-cysteine (R04230, EC 6.3.2.51). Catalysed by phosphopantothenate---cysteine ligase (ATP): PPCS (105555030).
Step 3: (R)-4'-Phosphopantothenoyl-L-cysteine <=> Pantetheine 4'-phosphate. (R)-4'-Phosphopantothenoyl-L-cysteine <=> Pantetheine 4'-phosphate + CO2 (R03269, EC 4.1.1.36). Catalysed by phosphopantothenoylcysteine decarboxylase: PPCDC (105554101).
